Glycerolipid metabolism - Anaplasma phagocytophilum HZ2
KEGG pathway apy00561
Organism: Anaplasma phagocytophilum HZ2 (Prokaryotes > Bacteria > Alphaproteobacteria > Anaplasma)
Derived from the reference map by orthology, which does not show that the pathway is active here.
Class: Metabolism > Lipid metabolism

Reactions:
  1-Acyl-sn-glycerol 3-phosphate => Phosphatidate. Phosphatidate + CoA <=> 1-Acyl-sn-glycerol 3-phosphate + Acyl-CoA (R02241, EC 2.3.1.51). Catalysed by 1-acyl-sn-glycerol-3-phosphate acyltransferase: YYU_06355.
  Acyl phosphate + sn-Glycerol 3-phosphate => 1-Acyl-sn-glycerol 3-phosphate. Acyl phosphate + sn-Glycerol 3-phosphate <=> 1-Acyl-sn-glycerol 3-phosphate + Orthophosphate (R12241, EC 2.3.1.275). Catalysed by acyl phosphate:glycerol-3-phosphate acyltransferase: YYU_00085.
  Acyl-[acyl-carrier protein] => Acyl phosphate. Acyl-[acyl-carrier protein] + Orthophosphate <=> Acyl phosphate + Acyl-carrier protein (R12240, EC 2.3.1.274). Catalysed by phosphate acyltransferase: YYU_01510.
